Biosynthesis of secondary metabolites - Pyrgilauda ruficollis (rufous-necked snowfinch) (part 2 of 2)
KEGG pathway pruf01110
Organism: Pyrgilauda ruficollis (rufous-necked snowfinch) (Eukaryotes > Animals > Birds > Passeriformes)
Projected from a reference pathway through KEGG orthologs, so not all of it need apply to this organism.

[Further reactions]
1,2-Diacyl-sn-glycerol <=> Phosphatidate. Phosphatidate + H2O <=> 1,2-Diacyl-sn-glycerol + Orthophosphate (R02239, EC 3.1.3.4). Catalysed by phospholipid phosphatase: PLPP1 (121355315), PLPP2 (121361520), PLPP3 (121361956); phosphatidate phosphatase LPIN: LPIN2 (121358978), LPIN1 (121359147), LPIN3 (121359650); diacylglycerol diphosphate phosphatase / phosphatidate phosphatase: PLPP4 (121350244), PLPP5 (121360100).
Phosphatidylserine <=> Phosphatidylethanolamine. Phosphatidylserine <=> Phosphatidylethanolamine + CO2 (R02055, EC 4.1.1.65). Catalysed by phosphatidylserine decarboxylase: PISD (121365041).
Phosphatidylethanolamine <=> Phosphatidate. Phosphatidylethanolamine + H2O <=> Ethanolamine + Phosphatidate (R02051, EC 3.1.4.4). Catalysed by phospholipase D1/2: PLD1 (121353715); phospholipase D3/4: 121354491, PLD4 (121358235).
Phosphatidate <=> CDP-diacylglycerol. CTP + Phosphatidate <=> Diphosphate + CDP-diacylglycerol (R01799, EC 2.7.7.41). Catalysed by phosphatidate cytidylyltransferase: CDS1 (121360262).
Phosphatidylcholine <=> Phosphatidate. Phosphatidylcholine + H2O <=> Phosphatidate + Choline (R01310, EC 3.1.4.4). Catalysed by phospholipase D1/2: PLD1; phospholipase D3/4: 121354491, PLD4.
Phosphatidate <=> 1-Acyl-sn-glycerol 3-phosphate. Phosphatidate + CoA <=> 1-Acyl-sn-glycerol 3-phosphate + Acyl-CoA (R02241, EC 2.3.1.51). Catalysed by lysophosphatidate acyltransferase: AGPAT1 (121350510), AGPAT2 (121362391), 121362976; lysocardiolipin and lysophospholipid acyltransferase: LCLAT1 (121365318); lysophospholipid acyltransferase 1/2: MBOAT1 (121357854), MBOAT2 (121359165); lysophosphatidic acid acyltransferase / lysophosphatidylinositol acyltransferase: AGPAT4 (121358828), AGPAT3 (121364507); lysophosphatidiate acyltransferase: AGPAT5 (121358876).
1,2-Diacyl-sn-glycerol <=> Phosphatidate. ATP + 1,2-Diacyl-sn-glycerol <=> ADP + Phosphatidate (R02240, EC 2.7.1.107). Catalysed by diacylglycerol kinase (ATP): DGKZ (121349436), DGKB (121353146), DGKH (121353243), DGKD (121353603), 121362883, DGKE (121363403), DGKQ (121363776), 121364095, DGKI (121364317).
Links Triacylglycerol and 1,2-Diacyl-sn-glycerol. Triacylglycerol + CoA <=> 1,2-Diacyl-sn-glycerol + Acyl-CoA (R02251, EC 2.3.1.20). Catalysed by diacylglycerol O-acyltransferase 2: DGAT2 (121353434), 121363220.
Phosphatidylcholine <=> (9Z,12Z,15Z)-Octadecatrienoic acid. Phosphatidylcholine + H2O <=> 1-Acyl-sn-glycero-3-phosphocholine + (9Z,12Z,15Z)-Octadecatrienoic acid (R07859, EC 3.1.1.4). Catalysed by secretory phospholipase A2: PLA2G10 (121350678), 121351392, 121351398, 121351592, PLA2G12B (121353885), PLA2G12A (121360346), PROCA1 (121361724), PLA2G3 (121364883), PLA2G1B (121365044); phospholipase B1, membrane-associated: PLB1 (121358683); cytosolic phospholipase A2: PLA2G4F (121349395), 121349471, 121349479, 121349480, 121349482, 121349505, 121349541, 121349542, 121349543, PLA2G4A (121360116); calcium-independent phospholipase A2: PLA2G6 (121361131).
Phosphatidylethanolamine <=> 1,2-Diacyl-sn-glycerol. Phosphatidylethanolamine + H2O <=> 1,2-Diacyl-sn-glycerol + Ethanolamine phosphate (R02052, EC 3.1.4.62). Catalysed by sphingomyelin synthase / ceramide phosphoethanolamine synthase / phosphatidylethanolamine phospholipase C: SGMS1 (121357029), SGMS2 (121360220); ceramide phosphoethanolamine synthase / phosphatidylethanolamine phospholipase C: SAMD8 (121356943).
Phosphatidylethanolamine <=> Phosphatidyl-N-methylethanolamine. S-Adenosyl-L-methionine + Phosphatidylethanolamine <=> S-Adenosyl-L-homocysteine + Phosphatidyl-N-methylethanolamine (R02056, EC 2.1.1.17). Catalysed by phosphatidylethanolamine/phosphatidyl-N-methylethanolamine N-methyltransferase: PEMT (121350927).
Phosphatidyl-N-methylethanolamine <=> Phosphatidyl-N-dimethylethanolamine. S-Adenosyl-L-methionine + Phosphatidyl-N-methylethanolamine <=> S-Adenosyl-L-homocysteine + Phosphatidyl-N-dimethylethanolamine (R03424, EC 2.1.1.71). Catalysed by phosphatidylethanolamine/phosphatidyl-N-methylethanolamine N-methyltransferase: PEMT.
Phosphatidyl-N-dimethylethanolamine <=> Phosphatidylcholine. S-Adenosyl-L-methionine + Phosphatidyl-N-dimethylethanolamine <=> S-Adenosyl-L-homocysteine + Phosphatidylcholine (R01320, EC 2.1.1.71). Catalysed by phosphatidylethanolamine/phosphatidyl-N-methylethanolamine N-methyltransferase: PEMT.
Phosphatidylethanolamine <=> 1,2-Diacyl-sn-glycerol. CDP-ethanolamine + 1,2-Diacyl-sn-glycerol <=> CMP + Phosphatidylethanolamine (R02057, EC 2.7.8.1). Catalysed by ethanolaminephosphotransferase: 121356856, SELENOI (121360739); choline/ethanolamine phosphotransferase: CEPT1 (121365393).
Phosphatidylserine <=> Phosphatidylethanolamine. Phosphatidylethanolamine + L-Serine <=> Phosphatidylserine + Ethanolamine (R07376, EC 2.7.8.29). Catalysed by phosphatidylserine synthase 2: PTDSS2 (121352280).
ADP <=> ATP. ATP + NDP <=> ADP + Nucleoside triphosphate (R00331, EC 2.7.4.6). Catalysed by nucleoside-diphosphate kinase: 121350665, NME3 (121350667), NME7 (121351550), 121355072, 121363814, 121363890; adenylate/nucleoside-diphosphate kinase: AK9 (121359296).
L-Ornithine <=> L-Glutamate 5-semialdehyde. L-Ornithine + 2-Oxoglutarate <=> L-Glutamate 5-semialdehyde + L-Glutamate (R00667, EC 2.6.1.13). Catalysed by ornithine--oxo-acid transaminase: OAT (121350213).
L-Glutamate 5-semialdehyde <=> L-Glutamyl 5-phosphate. L-Glutamate 5-semialdehyde + Orthophosphate + NADP+ <=> L-Glutamyl 5-phosphate + NADPH + H+ (R03313, EC 1.2.1.41). Catalysed by delta-1-pyrroline-5-carboxylate synthetase: ALDH18A1.
L-Ornithine <=> Putrescine. L-Ornithine <=> Putrescine + CO2 (R00670, EC 4.1.1.17). Catalysed by ornithine decarboxylase: ODC1 (121359159).
N-Methylputrescine <=> 1-Methylpyrrolinium. N-Methylputrescine + Oxygen + H+ <=> 1-Methylpyrrolinium + Hydrogen peroxide + Ammonia (R04027, EC 1.4.3.21). Catalysed by primary-amine oxidase: 121351145.
S-Adenosylmethioninamine + Putrescine <=> Spermidine. S-Adenosylmethioninamine + Putrescine <=> 5'-Methylthioadenosine + Spermidine (R01920, EC 2.5.1.16). Catalysed by spermidine synthase: SRM (121351423).
sn-Glycerol 3-phosphate <=> Glycerone phosphate. sn-Glycerol 3-phosphate + NAD+ <=> Glycerone phosphate + NADH + H+ (R00842, EC 1.1.1.8). Catalysed by glycerol-3-phosphate dehydrogenase (NAD+): GPD1L (121352940), GPD1 (121353966), 121356515.
sn-Glycerol 3-phosphate <=> Glycerone phosphate. sn-Glycerol 3-phosphate + FAD <=> Glycerone phosphate + FADH2 (R00848, EC 1.1.5.3). Catalysed by glycerol-3-phosphate dehydrogenase: GPD2 (121352762).
sn-Glycerol 3-phosphate <=> 1-Acyl-sn-glycerol 3-phosphate. sn-Glycerol 3-phosphate + Acyl-CoA <=> 1-Acyl-sn-glycerol 3-phosphate + CoA (R00851, EC 2.3.1.15). Catalysed by glycerol-3-phosphate O-acyltransferase 1/2: GPAM (121350155), GPAT2 (121359751); glycerol-3-phosphate O-acyltransferase 3/4: GPAT4 (121359352), 121360384, 121360414.
D-Ribulose 5-phosphate <=> D-Xylulose 5-phosphate (R01529, EC 5.1.3.1). Catalysed by ribulose-phosphate 3-epimerase: RPE (121364423).
4-Hydroxy-3-polyprenylbenzoate <=> 3,4-Dihydroxy-5-polyprenylbenzoate. 4-Hydroxy-3-polyprenylbenzoate + 2 Reduced [2Fe-2S] ferredoxin + Oxygen + 2 H+ <=> 3,4-Dihydroxy-5-polyprenylbenzoate + 2 Oxidized [2Fe-2S] ferredoxin + H2O (R08770, EC 1.14.15.45). Catalysed by 4-hydroxy-3-polyprenylbenzoate 5-hydroxylase / 2-methoxy-6-polyprenylphenol 4-hydroxylase: COQ6 (121356042).
3,4-Dihydroxy-5-polyprenylbenzoate <=> 3-Methoxy-4-hydroxy-5-polyprenylbenzoate. 3,4-Dihydroxy-5-polyprenylbenzoate + S-Adenosyl-L-methionine <=> 3-Methoxy-4-hydroxy-5-polyprenylbenzoate + S-Adenosyl-L-homocysteine (R08771, EC 2.1.1.114). Catalysed by polyprenyldihydroxybenzoate methyltransferase / 3-demethylubiquinol 3-O-methyltransferase: COQ3 (121359303).
3-Methoxy-4-hydroxy-5-polyprenylbenzoate <=> 2-Polyprenyl-6-methoxyphenol. 3-Methoxy-4-hydroxy-5-polyprenylbenzoate <=> 2-Polyprenyl-6-methoxyphenol + CO2 (R08772, EC 4.1.1.130). Catalysed by 4-hydroxy-3-methoxy-5-polyprenylbenzoate decarboxylase: COQ4 (121357561).
2-Polyprenyl-6-methoxyphenol <=> 2-Polyprenyl-6-methoxy-1,4-benzoquinone. 2-Polyprenyl-6-methoxyphenol + Oxygen <=> 2-Polyprenyl-6-methoxy-1,4-benzoquinone + H2O (R08773, EC 1.14.13.-). Catalysed by 4-hydroxy-3-polyprenylbenzoate 5-hydroxylase / 2-methoxy-6-polyprenylphenol 4-hydroxylase: COQ6.
2-Polyprenyl-6-methoxy-1,4-benzoquinone <=> 2-Polyprenyl-3-methyl-6-methoxy-1,4-benzoquinone. 2-Polyprenyl-6-methoxy-1,4-benzoquinone + S-Adenosyl-L-methionine <=> 2-Polyprenyl-3-methyl-6-methoxy-1,4-benzoquinone + S-Adenosyl-L-homocysteine (R08774). Catalysed by 2-methoxy-6-polyprenyl-1,4-benzoquinol methylase: COQ5.
2-Polyprenyl-3-methyl-6-methoxy-1,4-benzoquinone <=> 2-Polyprenyl-3-methyl-5-hydroxy-6-methoxy-1,4-benzoquinone. 2-Polyprenyl-3-methyl-6-methoxy-1,4-benzoquinone + Reduced acceptor + Oxygen <=> 2-Polyprenyl-3-methyl-5-hydroxy-6-methoxy-1,4-benzoquinone + Acceptor + H2O (R08775, EC 1.14.13.-). Catalysed by 3-demethoxyubiquinol 3-hydroxylase: COQ7.
2-Polyprenyl-3-methyl-5-hydroxy-6-methoxy-1,4-benzoquinone <=> Ubiquinone. 2-Polyprenyl-3-methyl-5-hydroxy-6-methoxy-1,4-benzoquinone + S-Adenosyl-L-methionine <=> Ubiquinone + S-Adenosyl-L-homocysteine (R08781, EC 2.1.1.64). Catalysed by polyprenyldihydroxybenzoate methyltransferase / 3-demethylubiquinol 3-O-methyltransferase: COQ3.
2-Polyprenyl-3-methyl-6-methoxy-1,4-benzoquinone <=> 2-Polyprenyl-3-methyl-5-hydroxy-6-methoxy-1,4-benzoquinone. 2-Polyprenyl-3-methyl-6-methoxy-1,4-benzoquinone + NADH + Oxygen <=> 2-Polyprenyl-3-methyl-5-hydroxy-6-methoxy-1,4-benzoquinone + NAD+ + H2O (R13408, EC 1.14.13.253). Catalysed by 3-demethoxyubiquinone 3-hydroxylase (NADH): COQ7.
D-Fructose 6-phosphate <=> D-Fructose 1,6-bisphosphate. ATP + D-Fructose 6-phosphate <=> ADP + D-Fructose 1,6-bisphosphate (R00756, EC 2.7.1.11). Catalysed by 6-phosphofructokinase 1: PFKM (121356079), PFKL (121363988), PFKP (121365631).
D-Fructose 1,6-bisphosphate <=> Glycerone phosphate + D-Glyceraldehyde 3-phosphate (R01068, EC 4.1.2.13). Catalysed by fructose-bisphosphate aldolase, class I: 121354599, 121354644, ALDOC (121361807).
D-Glyceraldehyde 3-phosphate <=> Glycerone phosphate (R01015, EC 5.3.1.1). Catalysed by triosephosphate isomerase (TIM): TPI1 (121351568).
D-Glyceraldehyde 3-phosphate <=> 3-Phospho-D-glyceroyl phosphate. D-Glyceraldehyde 3-phosphate + Orthophosphate + NAD+ <=> 3-Phospho-D-glyceroyl phosphate + NADH + H+ (R01061, EC 1.2.1.12). Catalysed by glyceraldehyde 3-phosphate dehydrogenase (phosphorylating): GAPDH (121351575).
D-Glyceraldehyde 3-phosphate + D-Fructose 6-phosphate <=> D-Erythrose 4-phosphate + D-Xylulose 5-phosphate. D-Fructose 6-phosphate + D-Glyceraldehyde 3-phosphate <=> D-Erythrose 4-phosphate + D-Xylulose 5-phosphate (R01067, EC 2.2.1.1). Catalysed by transketolase: TKT (121351683).
D-Glyceraldehyde 3-phosphate + Sedoheptulose 7-phosphate <=> D-Xylulose 5-phosphate + D-Ribose 5-phosphate. Sedoheptulose 7-phosphate + D-Glyceraldehyde 3-phosphate <=> D-Ribose 5-phosphate + D-Xylulose 5-phosphate (R01641, EC 2.2.1.1). Catalysed by transketolase: TKT.
D-Ribose 5-phosphate <=> 5-Phospho-alpha-D-ribose 1-diphosphate. ATP + D-Ribose 5-phosphate <=> AMP + 5-Phospho-alpha-D-ribose 1-diphosphate (R01049, EC 2.7.6.1). Catalysed by ribose-phosphate pyrophosphokinase: PRPS2 (121356186), PRPS1 (121363025).
D-Ribose 5-phosphate <=> D-Ribulose 5-phosphate (R01056, EC 5.3.1.6). Catalysed by ribose 5-phosphate isomerase A: RPIA (121362788).
D-Glyceraldehyde 3-phosphate + Sedoheptulose 7-phosphate <=> D-Erythrose 4-phosphate + D-Fructose 6-phosphate. Sedoheptulose 7-phosphate + D-Glyceraldehyde 3-phosphate <=> D-Erythrose 4-phosphate + D-Fructose 6-phosphate (R08575, EC 2.2.1.2). Catalysed by transaldolase: TALDO1 (121352362).
D-Fructose 6-phosphate <=> D-Fructose 1,6-bisphosphate. D-Fructose 1,6-bisphosphate + H2O <=> D-Fructose 6-phosphate + Orthophosphate (R00762, EC 3.1.3.11). Catalysed by fructose-1,6-bisphosphatase I: 121360718, 121360719.
L-2-Aminoadipate <=> 2-Oxoadipate. L-2-Aminoadipate + 2-Oxoglutarate <=> 2-Oxoadipate + L-Glutamate (R01939, EC 2.6.1.39). Catalysed by kynurenine/2-aminoadipate aminotransferase: AADAT (121360257).
2-Oxoadipate <=> Glutaryl-CoA. 2-Oxoadipate + CoA + NAD+ <=> Glutaryl-CoA + CO2 + NADH + H+ (R01933, EC 1.2.1.-). Catalysed by dihydrolipoyl dehydrogenase: DLD; 2-oxoglutarate dehydrogenase E2 component (dihydrolipoamide succinyltransferase): DLST; 2-oxoadipate dehydrogenase E1 component: DHTKD1 (121362331).
Glutaryl-CoA <=> Crotonoyl-CoA. Glutaryl-CoA + Electron-transferring flavoprotein <=> Crotonoyl-CoA + Reduced electron-transferring flavoprotein + CO2 (R02488, EC 1.3.8.6). Catalysed by glutaryl-CoA dehydrogenase: 121362359, 121362363.
L-2-Aminoadipate 6-semialdehyde <=> N6-(L-1,3-Dicarboxypropyl)-L-lysine. N6-(L-1,3-Dicarboxypropyl)-L-lysine + NAD+ + H2O <=> L-Glutamate + L-2-Aminoadipate 6-semialdehyde + NADH + H+ (R02313, EC 1.5.1.9). Catalysed by alpha-aminoadipic semialdehyde synthase: AASS (121355789).
N6-(L-1,3-Dicarboxypropyl)-L-lysine <=> L-Lysine. N6-(L-1,3-Dicarboxypropyl)-L-lysine + NADP+ + H2O <=> L-Lysine + 2-Oxoglutarate + NADPH + H+ (R00716, EC 1.5.1.8). Catalysed by alpha-aminoadipic semialdehyde synthase: AASS.
L-2-Aminoadipate <=> L-2-Aminoadipate 6-semialdehyde. L-2-Aminoadipate 6-semialdehyde + NAD+ + H2O <=> L-2-Aminoadipate + NADH + H+ (R03102, EC 1.2.1.31). Catalysed by aldehyde dehydrogenase family 7 member A1: ALDH7A1.
L-2-Aminoadipate <=> L-2-Aminoadipate 6-semialdehyde. L-2-Aminoadipate 6-semialdehyde + NADP+ + H2O <=> L-2-Aminoadipate + NADPH + H+ (R03103, EC 1.2.1.31). Catalysed by aldehyde dehydrogenase family 7 member A1: ALDH7A1.
Cephalosporin C <=> (7R)-7-(5-Carboxy-5-oxopentanoyl)aminocephalosporinate. Cephalosporin C + H2O + Oxygen <=> (7R)-7-(5-Carboxy-5-oxopentanoyl)aminocephalosporinate + Ammonia + Hydrogen peroxide (R07400, EC 1.4.3.3). Catalysed by D-amino-acid oxidase: DAO (121364821).
S-Adenosyl-L-methionine <=> S-Adenosylmethioninamine. S-Adenosyl-L-methionine + H+ <=> S-Adenosylmethioninamine + CO2 (R00178, EC 4.1.1.50). Catalysed by S-adenosylmethionine decarboxylase: AMD1 (121359237).
L-Arginine <=> Urea + L-Ornithine. L-Arginine + H2O <=> L-Ornithine + Urea (R00551, EC 3.5.3.1). Catalysed by arginase: ARG2 (121349568).
L-Arginine <=> L-Citrulline. 2 L-Arginine + 4 Oxygen + 3 NADPH + 3 H+ <=> 2 Nitric oxide + 2 L-Citrulline + 3 NADP+ + 4 H2O (R00557, EC 1.14.13.39). Catalysed by nitric-oxide synthase, brain: NOS1 (121364923); nitric-oxide synthase, inducible: NOS2 (121361668); nitric-oxide synthase, endothelial: NOS3 (121356981).
L-Arginine <=> Agmatine. L-Arginine <=> Agmatine + CO2 (R00566, EC 4.1.1.19). Catalysed by arginine decarboxylase: AZIN2 (121349960).
Propanoyl-CoA <=> (S)-Methylmalonyl-CoA. ATP + Propanoyl-CoA + HCO3- <=> ADP + Orthophosphate + (S)-Methylmalonyl-CoA (R01859, EC 6.4.1.3). Catalysed by propionyl-CoA carboxylase alpha subunit: PCCA (121359362); propionyl-CoA carboxylase beta subunit: PCCB (121364086).
Isocitrate <=> 2-Oxoglutarate. Isocitrate + NAD+ <=> 2-Oxoglutarate + CO2 + NADH + H+ (R00709, EC 1.1.1.41). Catalysed by isocitrate dehydrogenase (NAD+): IDH3B (121356934), IDH3A (121365480).
Isocitrate <=> Oxalosuccinate. Isocitrate + NADP+ <=> Oxalosuccinate + NADPH + H+ (R01899, EC 1.1.1.42). Catalysed by isocitrate dehydrogenase: IDH2 (121352229), IDH1 (121356450).
Oxalosuccinate <=> 2-Oxoglutarate. Oxalosuccinate <=> 2-Oxoglutarate + CO2 (R00268, EC 1.1.1.42). Catalysed by isocitrate dehydrogenase: IDH2, IDH1.
(S)-Malate <=> Fumarate. (S)-Malate <=> Fumarate + H2O (R01082, EC 4.2.1.2). Catalysed by fumarate hydratase, class II: FH (121361948).
D-Glucose 1-phosphate <=> alpha-D-Glucose 6-phosphate (R00959, EC 5.4.2.2). Catalysed by phosphoglucomutase: PGM1 (121362143); phosphoglucomutase / phosphopentomutase: PGM2 (121348769).
alpha-D-Glucose 6-phosphate <=> beta-D-Glucose 6-phosphate (R02739, EC 5.3.1.9). Catalysed by glucose-6-phosphate isomerase: GPI (121365936).
beta-D-Glucose 6-phosphate <=> D-Glucono-1,5-lactone 6-phosphate. beta-D-Glucose 6-phosphate + NADP+ <=> D-Glucono-1,5-lactone 6-phosphate + NADPH + H+ (R02736, EC 1.1.1.363, 1.1.1.49). Catalysed by glucose-6-phosphate 1-dehydrogenase: G6PD (121357734); hexose-6-phosphate dehydrogenase: H6PD (121349649).
D-Glucono-1,5-lactone 6-phosphate <=> 6-Phospho-D-gluconate. D-Glucono-1,5-lactone 6-phosphate + H2O <=> 6-Phospho-D-gluconate (R02035, EC 3.1.1.31). Catalysed by 6-phosphogluconolactonase: PGLS (121365930); hexose-6-phosphate dehydrogenase: H6PD.
6-Phospho-D-gluconate <=> D-Ribulose 5-phosphate. 6-Phospho-D-gluconate + NADP+ <=> D-Ribulose 5-phosphate + CO2 + NADPH + H+ (R01528, EC 1.1.1.44). Catalysed by 6-phosphogluconate dehydrogenase: PGD (121349644).
6-Phospho-D-gluconate <=> D-Ribulose 5-phosphate. 6-Phospho-D-gluconate + NAD+ <=> D-Ribulose 5-phosphate + CO2 + NADH + H+ (R10221, EC 1.1.1.343). Catalysed by 6-phosphogluconate dehydrogenase: PGD.
beta-D-Glucose 6-phosphate <=> D-Glucono-1,5-lactone 6-phosphate. beta-D-Glucose 6-phosphate + NAD+ <=> D-Glucono-1,5-lactone 6-phosphate + NADH + H+ (R10907, EC 1.1.1.363). Catalysed by glucose-6-phosphate 1-dehydrogenase: G6PD.
alpha-D-Glucose 6-phosphate <=> beta-D-Fructose 6-phosphate (R02740, EC 5.3.1.9). Catalysed by glucose-6-phosphate isomerase: GPI.
alpha-D-Glucose 6-phosphate <=> D-Fructose 6-phosphate (R13199, EC 5.3.1.9). Catalysed by glucose-6-phosphate isomerase: GPI.
D-Glucose 1-phosphate <=> D-Glucose 6-phosphate (R08639, EC 5.4.2.2). Catalysed by phosphoglucomutase: PGM1.
D-Glucose 6-phosphate <=> D-Glucose. ATP + D-Glucose <=> ADP + D-Glucose 6-phosphate (R00299, EC 2.7.1.1, 2.7.1.2). Catalysed by hexokinase: 121359742, HK3 (121361418), 121365667, 121365705; glucokinase: GCK (121359823).
D-Glucono-1,5-lactone <=> D-Gluconic acid. D-Glucono-1,5-lactone + H2O <=> D-Gluconic acid (R01519, EC 3.1.1.17). Catalysed by gluconolactonase: RGN (121354098), 121354100.
D-Gluconic acid <=> 6-Phospho-D-gluconate. ATP + D-Gluconic acid <=> ADP + 6-Phospho-D-gluconate (R01737, EC 2.7.1.12). Catalysed by gluconokinase: IDNK (121360689).
D-Glucose 6-phosphate <=> D-Glucose. D-Glucose 6-phosphate + H2O <=> D-Glucose + Orthophosphate (R00303, EC 3.1.3.9). Catalysed by glucose-6-phosphatase: G6PC1 (121351155), G6PC3 (121352464), G6PC2 (121356646).
D-Glucose 6-phosphate <=> D-Fructose 6-phosphate (R00771, EC 5.3.1.9). Catalysed by glucose-6-phosphate isomerase: GPI.
D-Glucose 6-phosphate <=> 1D-myo-Inositol 3-phosphate (R07324, EC 5.5.1.4). Catalysed by myo-inositol-1-phosphate synthase: ISYNA1 (121352686).
1D-myo-Inositol 3-phosphate <=> myo-Inositol. 1D-myo-Inositol 3-phosphate + H2O <=> myo-Inositol + Orthophosphate (R01187, EC 3.1.3.25). Catalysed by myo-inositol-1(or 4)-monophosphatase: IMPA1 (121351924), IMPA2 (121359084).
Starch <=> D-Glucose 1-phosphate. Starch + Orthophosphate <=> Amylose + D-Glucose 1-phosphate (R02111, EC 2.4.1.1). Catalysed by glycogen phosphorylase: PYGL (121348707), PYGB (121353910); glycogen debranching enzyme: AGL (121362239).
Starch <=> Maltose + Dextrin. Starch <=> Dextrin + Maltose (R02112, EC 3.2.1.1). Catalysed by alpha-amylase: 121360464.
Maltodextrin <=> Maltose. Maltodextrin + H2O <=> Maltose (R11262, EC 3.2.1.1). Catalysed by alpha-amylase: 121360464.
Succinate <=> Succinyl-CoA. GTP + Succinate + CoA <=> GDP + Orthophosphate + Succinyl-CoA (R00432, EC 6.2.1.4). Catalysed by succinyl-CoA synthetase alpha subunit: SUCLG1 (121355035); succinyl-CoA synthetase beta subunit: SUCLG2 (121351948), SUCLA2 (121353338).
Succinate <=> Succinyl-CoA. ITP + Succinate + CoA <=> IDP + Orthophosphate + Succinyl-CoA (R00727, EC 6.2.1.4). Catalysed by succinyl-CoA synthetase alpha subunit: SUCLG1; succinyl-CoA synthetase beta subunit: SUCLG2, SUCLA2.
Succinate <=> Fumarate. Quinone + Succinate <=> Hydroquinone + Fumarate (R02164, EC 1.3.5.1). Catalysed by succinate dehydrogenase (ubiquinone) flavoprotein subunit: SDHA (121361942); succinate dehydrogenase (ubiquinone) iron-sulfur subunit: SDHB (121351335); succinate dehydrogenase (ubiquinone) membrane anchor subunit: SDHD (121355744).
L-Threonine <=> Glycine. L-Threonine <=> Glycine + Acetaldehyde (R00751, EC 4.1.2.48). Catalysed by threonine aldolase: 121352777.
L-Threonine <=> 2-Oxobutanoate. L-Threonine <=> 2-Oxobutanoate + Ammonia (R00996, EC 4.3.1.19). Catalysed by threonine dehydratase: 121357379; L-serine/L-threonine ammonia-lyase: SDSL.
Fe-coproporphyrin III <=> Coproporphyrin III. Fe-coproporphyrin III + 2 H+ <=> Coproporphyrin III + Fe2+ (R11329, EC 4.99.1.9). Catalysed by protoporphyrin/coproporphyrin ferrochelatase: FECH.
Aminofructose 6-phosphate <=> Iminoerythrose 4-phosphate. Aminofructose 6-phosphate + D-Ribose 5-phosphate <=> Iminoerythrose 4-phosphate + Sedoheptulose 7-phosphate (R06590, EC 2.2.1.1). Catalysed by transketolase: TKT.
Cadaverine <=> 5-Aminopentanal. Cadaverine + H2O + Oxygen <=> 5-Aminopentanal + Ammonia + Hydrogen peroxide (R06740, EC 1.4.3.21). Catalysed by primary-amine oxidase: 121351145.
AMP <=> ADP. ADP + H2O <=> AMP + Orthophosphate (R00122, EC 3.6.1.5). Catalysed by apyrase: ENTPD1, ENTPD3, ENTPD8, 121357545.
AMP <=> ADP. ATP + AMP <=> 2 ADP (R00127, EC 2.7.4.3). Catalysed by adenylate kinase: AK2 (121349949), AK8 (121357583), AK1 (121357605), AK7 (121358194), AK5 (121361920), AK4 (121361963); adenylate kinase: AK6 (121351314); adenylate/nucleoside-diphosphate kinase: AK9.
AMP <=> IMP. AMP + H2O <=> IMP + Ammonia (R00181, EC 3.5.4.6). Catalysed by AMP deaminase: AMPD1 (121349789), AMPD3 (121352061), AMPD2 (121365454).
IMP <=> 1-(5'-Phosphoribosyl)-5-formamido-4-imidazolecarboxamide. IMP + H2O <=> 1-(5'-Phosphoribosyl)-5-formamido-4-imidazolecarboxamide (R01127, EC 3.5.4.10). Catalysed by phosphoribosylaminoimidazolecarboxamide formyltransferase / IMP cyclohydrolase: ATIC (121349611).
IMP <=> Xanthosine 5'-phosphate. IMP + NAD+ + H2O <=> Xanthosine 5'-phosphate + NADH + H+ (R01130, EC 1.1.1.205). Catalysed by IMP dehydrogenase: IMPDH2 (121350234), IMPDH1 (121355078).
Xanthosine 5'-phosphate <=> Xanthine. Xanthosine 5'-phosphate + Diphosphate <=> Xanthine + 5-Phospho-alpha-D-ribose 1-diphosphate (R02142, EC 2.4.2.8). Catalysed by hypoxanthine phosphoribosyltransferase: 121354217, HPRT1 (121363149).
Xanthosine 5'-phosphate <=> Xanthosine. Xanthosine 5'-phosphate + H2O <=> Xanthosine + Orthophosphate (R02719, EC 3.1.3.5). Catalysed by 5'-nucleotidase: NT5C1A (121349956), NT5C2 (121350152), NT5M (121350756), 121359277, 121360795, 121361015, NT5C (121363914); 5'-nucleotidase: NT5E (121360484).
Xanthosine <=> Xanthine. Xanthosine + Orthophosphate <=> Xanthine + alpha-D-Ribose 1-phosphate (R02297, EC 2.4.2.1). Catalysed by purine-nucleoside phosphorylase: PNP (121348957).
AMP <=> ADP. Nucleoside triphosphate + AMP <=> NDP + ADP (R00333, EC 2.7.4.10). Catalysed by nucleoside-triphosphate--adenylate kinase: AK3 (121363658).
L-Asparagine <=> L-Aspartate. L-Asparagine + H2O <=> L-Aspartate + Ammonia (R00485, EC 3.5.1.1). Catalysed by L-asparaginase / beta-aspartyl-peptidase: ASRGL1 (121358912).
Sulfate <=> Adenylyl sulfate. ATP + Sulfate <=> Diphosphate + Adenylyl sulfate (R00529, EC 2.7.7.4). Catalysed by 3'-phosphoadenosine 5'-phosphosulfate synthase: PAPSS2 (121356670), PAPSS1 (121360307).
L-Asparagine <=> L-Aspartate. ATP + L-Aspartate + L-Glutamine + H2O <=> AMP + Diphosphate + L-Asparagine + L-Glutamate (R00578, EC 6.3.5.4). Catalysed by asparagine synthase (glutamine-hydrolysing): ASNS (121353116).
N-Acetylornithine <=> L-Ornithine. N-Acetylornithine + H2O <=> Acetate + L-Ornithine (R00669, EC 3.5.1.14). Catalysed by aminoacylase: 121351117.
(S)-Lactate <=> Pyruvate. (S)-Lactate + NAD+ <=> Pyruvate + NADH + H+ (R00703, EC 1.1.1.27). Catalysed by L-lactate dehydrogenase: LDHB (121352100), 121360916.
Ethanol <=> Acetaldehyde. Ethanol + NADP+ <=> Acetaldehyde + NADPH + H+ (R00746, EC 1.1.1.2). Catalysed by alcohol dehydrogenase (NADP+): AKR1A1 (121362232).
Ethanol <=> Acetaldehyde. Ethanol + NAD+ <=> Acetaldehyde + NADH + H+ (R00754, EC 1.1.1.1). Catalysed by S-(hydroxymethyl)glutathione dehydrogenase / alcohol dehydrogenase: 121362622; alcohol dehydrogenase 1/7: 121362602, 121362613, 121362614.
5-Phosphoribosylamine <=> 5-Phospho-alpha-D-ribose 1-diphosphate. 5-Phosphoribosylamine + Diphosphate + L-Glutamate <=> L-Glutamine + 5-Phospho-alpha-D-ribose 1-diphosphate + H2O (R01072, EC 2.4.2.14). Catalysed by amidophosphoribosyltransferase: PPAT (121358846).
L-Leucine <=> 4-Methyl-2-oxopentanoate. L-Leucine + 2-Oxoglutarate <=> 4-Methyl-2-oxopentanoate + L-Glutamate (R01090, EC 2.6.1.42). Catalysed by branched-chain amino acid aminotransferase: BCAT1.
Butanoyl-CoA <=> Crotonoyl-CoA. Butanoyl-CoA + FAD <=> FADH2 + Crotonoyl-CoA (R01175, EC 1.3.3.6, 1.3.8.1, 1.3.8.7). Catalysed by acyl-CoA oxidase: ACOX1, ACOX3; butyryl-CoA dehydrogenase: ACADS (121365017); acyl-CoA dehydrogenase: ACADM (121354670), 121358346; short-chain 2-methylacyl-CoA dehydrogenase: ACADSB (121350144).
alpha-D-Glucose <=> beta-D-Glucose (R01602, EC 5.1.3.3). Catalysed by aldose 1-epimerase: GALM (121358587).
beta-D-Glucose <=> beta-D-Glucose 6-phosphate. ATP + beta-D-Glucose <=> ADP + beta-D-Glucose 6-phosphate (R01600, EC 2.7.1.1, 2.7.1.2). Catalysed by hexokinase: 121359742, HK3, 121365667, 121365705; glucokinase: GCK.
beta-D-Glucose <=> beta-D-Glucose 6-phosphate. beta-D-Glucose + ADP <=> beta-D-Glucose 6-phosphate + AMP (R09086, EC 2.7.1.147). Catalysed by ADP-dependent glucokinase: ADPGK (121354342).
alpha-D-Glucose <=> alpha-D-Glucose 6-phosphate. ATP + alpha-D-Glucose <=> ADP + alpha-D-Glucose 6-phosphate (R01786, EC 2.7.1.1, 2.7.1.2). Catalysed by hexokinase: 121359742, HK3, 121365667, 121365705; glucokinase: GCK.
(S)-3-Hydroxybutanoyl-CoA <=> Acetoacetyl-CoA. (S)-3-Hydroxybutanoyl-CoA + NAD+ <=> Acetoacetyl-CoA + NADH + H+ (R01975, EC 1.1.1.35). Catalysed by 3-hydroxyacyl-CoA dehydrogenase: HADH (121360226); enoyl-CoA hydratase / 3-hydroxyacyl-CoA dehydrogenase / 3,2-trans-enoyl-CoA isomerase: EHHADH (121364038).
2-Hexaprenyl-3-methyl-5-hydroxy-6-methoxy-1,4-benzoquinone <=> Ubiquinone-6. 2-Hexaprenyl-3-methyl-5-hydroxy-6-methoxy-1,4-benzoquinone + S-Adenosyl-L-methionine <=> Ubiquinone-6 + S-Adenosyl-L-homocysteine (R02175, EC 2.1.1.64). Catalysed by polyprenyldihydroxybenzoate methyltransferase / 3-demethylubiquinol 3-O-methyltransferase: COQ3.
Bilirubin <=> Bilirubin beta-diglucuronide. 2 UDP-glucuronate + Bilirubin <=> 2 UDP + Bilirubin beta-diglucuronide (R02389, EC 2.4.1.17). Catalysed by glucuronosyltransferase: 121352642, 121352656, 121360229.
Bilirubin beta-diglucuronide <=> D-Urobilinogen. Bilirubin beta-diglucuronide + 2 H2O + 3 Reduced acceptor <=> D-Urobilinogen + 2 D-Glucuronate + 3 Acceptor (R04979, EC 3.2.1.31). Catalysed by beta-glucuronidase: GUSB (121361619).
Bilirubin <=> Biliverdin. Bilirubin + NAD+ <=> Biliverdin + NADH + H+ (R02391, EC 1.3.1.24). Catalysed by biliverdin reductase: BLVRA (121352902).
Bilirubin <=> Biliverdin. Bilirubin + NADP+ <=> Biliverdin + NADPH + H+ (R02393, EC 1.3.1.24). Catalysed by biliverdin reductase: BLVRA.
Prunasin <=> Mandelonitrile. Prunasin + H2O <=> Mandelonitrile + D-Glucose (R02558, EC 3.2.1.21). Catalysed by beta-glucosidase: 121360009.
Long-chain acyl-CoA <=> Long-chain fatty acid. Long-chain acyl-CoA + H2O <=> Long-chain fatty acid + CoA (R09450, EC 3.1.2.2). Catalysed by acyl-coenzyme A thioesterase 1/2/4: 121349418, 121349419, 121349483; acyl-coenzyme A thioesterase THEM4: 121360148; acyl-coenzyme A thioesterase 7: ACOT7 (121358475).
Long-chain acyl-CoA <=> Long-chain alcohol. Long-chain acyl-CoA + 2 NADPH + 2 H+ <=> Long-chain alcohol + 2 NADP+ + CoA (R10104, EC 1.2.1.84). Catalysed by alcohol-forming fatty acyl-CoA reductase: 121354766, FAR1 (121363318).
Prunasin <=> Amygdalin. Prunasin + D-Glucose <=> Amygdalin + H2O (R02985, EC 3.2.1.21). Catalysed by beta-glucosidase: 121360009.
(S)-3-Hydroxybutanoyl-CoA <=> Crotonoyl-CoA. (S)-3-Hydroxybutanoyl-CoA <=> Crotonoyl-CoA + H2O (R03026, EC 4.2.1.17). Catalysed by enoyl-CoA hydratase: ECHS1 (121357585); enoyl-CoA hydratase / 3-hydroxyacyl-CoA dehydrogenase / 3,2-trans-enoyl-CoA isomerase: EHHADH; enoyl-CoA hydratase / long-chain 3-hydroxyacyl-CoA dehydrogenase: HADHA (121358327).
(S)-2-Methylbutanoyl-CoA <=> 2-Methylbut-2-enoyl-CoA. (S)-2-Methylbutanoyl-CoA + Acceptor <=> 2-Methylbut-2-enoyl-CoA + Reduced acceptor (R03172, EC 1.3.8.1, 1.3.8.5, 1.3.8.7). Catalysed by butyryl-CoA dehydrogenase: ACADS; acyl-CoA dehydrogenase: ACADM, 121358346; short-chain 2-methylacyl-CoA dehydrogenase: ACADSB.
Links (S)-2-Methylbutanoyl-CoA and CoA. (S)-2-Methylbutanoyl-CoA + Enzyme N6-(dihydrolipoyl)lysine <=> CoA + [Dihydrolipoyllysine-residue (2-methylpropanoyl)transferase] S-(2-methylbutanoyl)dihydrolipoyllysine (R03174, EC 2.3.1.168). Catalysed by 2-oxoisovalerate dehydrogenase E2 component (dihydrolipoyl transacylase): DBT (121362109).
Lathosterol <=> 5alpha-Cholest-8-en-3beta-ol (R03353, EC 5.3.3.5). Catalysed by cholestenol Delta-isomerase: EBP.
Calcidiol <=> Vitamin D3. Calcidiol + [Oxidized NADPH---hemoprotein reductase] + H2O <=> Vitamin D3 + [Reduced NADPH---hemoprotein reductase] + Oxygen (R03611, EC 1.14.14.24). Catalysed by vitamin D 25-hydroxylase: 121360922.
5-Phosphoribosylamine <=> 5'-Phosphoribosylglycinamide. ATP + 5-Phosphoribosylamine + Glycine <=> ADP + Orthophosphate + 5'-Phosphoribosylglycinamide (R04144, EC 6.3.4.13). Catalysed by phosphoribosylamine--glycine ligase / phosphoribosylglycinamide formyltransferase / phosphoribosylformylglycinamidine cyclo-ligase: GART (121356332), 121356339.
5'-Phosphoribosylglycinamide <=> 5'-Phosphoribosyl-N-formylglycinamide. 10-Formyltetrahydrofolate + 5'-Phosphoribosylglycinamide <=> Tetrahydrofolate + 5'-Phosphoribosyl-N-formylglycinamide (R04325, EC 2.1.2.2). Catalysed by phosphoribosylamine--glycine ligase / phosphoribosylglycinamide formyltransferase / phosphoribosylformylglycinamidine cyclo-ligase: GART, 121356339.
2-(Formamido)-N1-(5'-phosphoribosyl)acetamidine <=> Aminoimidazole ribotide. ATP + 2-(Formamido)-N1-(5'-phosphoribosyl)acetamidine <=> ADP + Orthophosphate + Aminoimidazole ribotide (R04208, EC 6.3.3.1). Catalysed by phosphoribosylamine--glycine ligase / phosphoribosylglycinamide formyltransferase / phosphoribosylformylglycinamidine cyclo-ligase: GART, 121356339.
1-(5-Phospho-D-ribosyl)-5-amino-4-imidazolecarboxylate <=> Aminoimidazole ribotide. 1-(5-Phospho-D-ribosyl)-5-amino-4-imidazolecarboxylate <=> Aminoimidazole ribotide + CO2 (R04209, EC 4.1.1.21). Catalysed by phosphoribosylaminoimidazole carboxylase / phosphoribosylaminoimidazole-succinocarboxamide synthase: PAICS (121358717).
1-(5-Phospho-D-ribosyl)-5-amino-4-imidazolecarboxylate <=> 1-(5'-Phosphoribosyl)-5-amino-4-(N-succinocarboxamide)-imidazole. ATP + 1-(5-Phospho-D-ribosyl)-5-amino-4-imidazolecarboxylate + L-Aspartate <=> ADP + Orthophosphate + 1-(5'-Phosphoribosyl)-5-amino-4-(N-succinocarboxamide)-imidazole (R04591, EC 6.3.2.6). Catalysed by phosphoribosylaminoimidazole carboxylase / phosphoribosylaminoimidazole-succinocarboxamide synthase: PAICS.
1-(5'-Phosphoribosyl)-5-amino-4-(N-succinocarboxamide)-imidazole <=> 1-(5'-Phosphoribosyl)-5-amino-4-imidazolecarboxamide. 1-(5'-Phosphoribosyl)-5-amino-4-(N-succinocarboxamide)-imidazole <=> Fumarate + 1-(5'-Phosphoribosyl)-5-amino-4-imidazolecarboxamide (R04559, EC 4.3.2.2). Catalysed by adenylosuccinate lyase: ADSL (121361156).
1-(5'-Phosphoribosyl)-5-amino-4-imidazolecarboxamide <=> 1-(5'-Phosphoribosyl)-5-formamido-4-imidazolecarboxamide. 10-Formyltetrahydrofolate + 1-(5'-Phosphoribosyl)-5-amino-4-imidazolecarboxamide <=> Tetrahydrofolate + 1-(5'-Phosphoribosyl)-5-formamido-4-imidazolecarboxamide (R04560, EC 2.1.2.3). Catalysed by phosphoribosylaminoimidazolecarboxamide formyltransferase / IMP cyclohydrolase: ATIC.
(2S,3S)-3-Hydroxy-2-methylbutanoyl-CoA <=> 2-Methylacetoacetyl-CoA. (2S,3S)-3-Hydroxy-2-methylbutanoyl-CoA + NAD+ <=> 2-Methylacetoacetyl-CoA + NADH + H+ (R04203, EC 1.1.1.178, 1.1.1.35). Catalysed by 3-hydroxyacyl-CoA dehydrogenase: HADH; enoyl-CoA hydratase / 3-hydroxyacyl-CoA dehydrogenase / 3,2-trans-enoyl-CoA isomerase: EHHADH; 3-hydroxyacyl-CoA dehydrogenase / 3-hydroxy-2-methylbutyryl-CoA dehydrogenase: HSD17B10 (121362366).
(2S,3S)-3-Hydroxy-2-methylbutanoyl-CoA <=> 2-Methylbut-2-enoyl-CoA. (2S,3S)-3-Hydroxy-2-methylbutanoyl-CoA <=> 2-Methylbut-2-enoyl-CoA + H2O (R04204, EC 4.2.1.17). Catalysed by enoyl-CoA hydratase: ECHS1; enoyl-CoA hydratase / 3-hydroxyacyl-CoA dehydrogenase / 3,2-trans-enoyl-CoA isomerase: EHHADH; enoyl-CoA hydratase / long-chain 3-hydroxyacyl-CoA dehydrogenase: HADHA.
Lathosterol <=> 7-Dehydrocholesterol. Lathosterol + 2 Ferrocytochrome b5 + Oxygen + 2 H+ <=> 7-Dehydrocholesterol + 2 Ferricytochrome b5 + 2 H2O (R07215, EC 1.14.19.20). Catalysed by Delta7-sterol 5-desaturase: SC5D.
1,7-Dimethylxanthine <=> 5-Acetylamino-6-formylamino-3-methyluracil (R07940, EC 2.3.1.5). Catalysed by arylamine N-acetyltransferase: 121348889, 121348890, 121348891.
1,7-Dimethylxanthine <=> 1,7-Dimethyluric acid. 1,7-Dimethylxanthine + Oxygen + H2O <=> 1,7-Dimethyluric acid + Hydrogen peroxide (R07977, EC 1.17.3.2). Catalysed by xanthine dehydrogenase/oxidase: XDH (121357042).
alpha-D-Glucose <=> alpha-D-Glucose 6-phosphate. alpha-D-Glucose + ADP <=> alpha-D-Glucose 6-phosphate + AMP (R09085, EC 2.7.1.147). Catalysed by ADP-dependent glucokinase: ADPGK.
Very-long-chain (3R)-3-hydroxyacyl-CoA <=> Very-long-chain 3-oxoacyl-CoA. Very-long-chain (3R)-3-hydroxyacyl-CoA + NADP+ <=> Very-long-chain 3-oxoacyl-CoA + NADPH + H+ (R10826, EC 1.1.1.330). Catalysed by 17beta-estradiol 17-dehydrogenase / very-long-chain 3-oxoacyl-CoA reductase: HSD17B12 (121349510).
Very-long-chain (3R)-3-hydroxyacyl-CoA <=> Very-long-chain trans-2,3-dehydroacyl-CoA. Very-long-chain (3R)-3-hydroxyacyl-CoA <=> Very-long-chain trans-2,3-dehydroacyl-CoA + H2O (R10827, EC 4.2.1.134). Catalysed by very-long-chain (3R)-3-hydroxyacyl-CoA dehydratase: HACD3 (121354388), HACD2 (121356540), HACD4 (121363353), HACD1 (121364055).
Very-long-chain trans-2,3-dehydroacyl-CoA <=> Very-long-chain acyl-CoA. Very-long-chain acyl-CoA + NADP+ <=> Very-long-chain trans-2,3-dehydroacyl-CoA + NADPH + H+ (R10828, EC 1.3.1.93). Catalysed by very-long-chain enoyl-CoA reductase: 121362023, 121363358.
UDP-glucose <=> D-Glucose 1-phosphate. UDP-glucose + H2O <=> UMP + D-Glucose 1-phosphate (R00287, EC 3.6.1.9). Catalysed by ectonucleotide pyrophosphatase/phosphodiesterase family member 1/3: ENPP3 (121354860), ENPP1 (121354988).
UDP-glucose <=> D-Glucose 1-phosphate. UTP + D-Glucose 1-phosphate <=> Diphosphate + UDP-glucose (R00289, EC 2.7.7.9). Catalysed by UTP--glucose-1-phosphate uridylyltransferase: UGP2 (121358808).
UDP-glucose <=> Amylose. UDP-glucose + Amylose <=> UDP + Amylose (R00292, EC 2.4.1.11). Catalysed by glycogen synthase: GYS2 (121352104); glycogenin: GYG1 (121353632), GYG2 (121354139).
D-Fructose <=> D-Fructose 6-phosphate. ATP + D-Fructose <=> ADP + D-Fructose 6-phosphate (R00760, EC 2.7.1.1). Catalysed by hexokinase: 121359742, HK3, 121365667, 121365705.
Sucrose <=> D-Fructose. Sucrose + H2O <=> D-Fructose + D-Glucose (R00801, EC 3.2.1.20). Catalysed by alpha-glucosidase: 121357371; maltase-glucoamylase: SI (121353833); lysosomal alpha-glucosidase: 121350845, GAA (121363413); neutral alpha-glucosidase C: GANC (121349385).
(S)-3-Methyl-2-oxopentanoic acid + Enzyme N6-(lipoyl)lysine <=> [Dihydrolipoyllysine-residue (2-methylpropanoyl)transferase] S-(2-methylbutanoyl)dihydrolipoyllysine + CO2 (R04225, EC 1.2.4.4). Catalysed by 2-oxoisovalerate dehydrogenase E1 component subunit beta: BCKDHB (121360523).
Episterol + 2 Ferrocytochrome b5 + Oxygen + 2 H+ <=> 5,7,24(28)-Ergostatrienol + 2 Ferricytochrome b5 + 2 H2O (R07505). Catalysed by Delta7-sterol 5-desaturase: SC5D.
Enzyme N6-(dihydrolipoyl)lysine + NAD+ <=> Enzyme N6-(lipoyl)lysine + NADH + H+ (R07618, EC 1.8.1.4). Catalysed by dihydrolipoyl dehydrogenase: DLD.

[Other genes on the map]
PDHX (121360936): dihydrolipoamide dehydrogenase-binding protein of pyruvate dehydrogenase complex [K13997]
BPNT2 (121356844): Golgi-resident adenosine 3',5'-bisphosphate 3'-phosphatase [K15759; EC 3.1.3.7]

[Modules complete in this genome]
C10-C20 isoprenoid biosynthesis, non-plant eukaryotes (M00367)
C5 isoprenoid biosynthesis, mevalonate pathway (M00095)
Heme biosynthesis, animals and fungi, glycine => heme (M00868)
